Path2Models BMID000000140543: genome-scale metabolic model of Methanobrevibacter smithii (strain PS / ATCC 35061 / DSM 861)
Generated automatically from KEGG and MetaCyc with the SuBliMinaL Toolbox for the Path2Models project (PMID 24180668). The file also holds 1146 placeholder transport steps without genes, one for each metabolite, which are not listed.

The model has 996 reactions, 2232 metabolites and 1006 genes. Metabolites by compartment: intracellular 1100, extracellular 1099, biomass 33.
The model assigns no subsystems; reactions are grouped by the KEGG pathway of their KEGG reaction, so a group may be only a fragment of its pathway. Arrows are two-way because the pipeline did not curate directions.

Subsystems (reactions, genes):
- Reactions with no subsystem: 382, 328
- Purine metabolism: 64, 111
- Methane metabolism: 48, 132
- Pyrimidine metabolism: 45, 66
- Porphyrin and chlorophyll metabolism: 43, 47
- Pyruvate metabolism: 31, 46
- Phenylalanine, tyrosine and tryptophan biosynthesis: 30, 41
- Arginine and proline metabolism: 29, 37
- Cysteine and methionine metabolism: 27, 39
- Glycolysis / Gluconeogenesis: 26, 41
- Aminoacyl-tRNA biosynthesis: 26, 49
- Valine, leucine and isoleucine biosynthesis: 24, 25
- Citrate cycle (TCA cycle): 21, 33
- Carbon fixation pathways in prokaryotes: 19, 44
- Alanine, aspartate and glutamate metabolism: 19, 40
- Glycine, serine and threonine metabolism: 18, 31
- Lysine biosynthesis: 18, 23
- Carbon fixation in photosynthetic organisms: 16, 21
- Amino sugar and nucleotide sugar metabolism: 16, 23
- Pentose phosphate pathway: 15, 19
- Valine, leucine and isoleucine degradation: 15, 18
- Riboflavin metabolism: 14, 18
- Nicotinate and nicotinamide metabolism: 14, 15
- Butanoate metabolism: 12, 19
- Glyoxylate and dicarboxylate metabolism: 12, 19
- Terpenoid backbone biosynthesis: 12, 16
- Pantothenate and CoA biosynthesis: 12, 20
- Folate biosynthesis: 11, 10
- Fatty acid biosynthesis: 10, 4
- Nitrogen metabolism: 10, 16
- Histidine metabolism: 10, 21
- Fructose and mannose metabolism: 9, 12
- Ubiquinone and other terpenoid-quinone biosynthesis: 9, 9
- Glycerophospholipid metabolism: 9, 12
- Thiamine metabolism: 9, 11
- Peptidoglycan biosynthesis: 8, 12
- Propanoate metabolism: 7, 9
- Tyrosine metabolism: 7, 5
- Phenylalanine metabolism: 7, 13
- One carbon pool by folate: 6, 7
- C5-Branched dibasic acid metabolism: 6, 13
- Selenocompound metabolism: 6, 6
- Streptomycin biosynthesis: 6, 13
- Fatty acid degradation: 5, 5
- D-Glutamine and D-glutamate metabolism: 5, 16
- Biotin metabolism: 5, 3
- Galactose metabolism: 4, 8
- Starch and sucrose metabolism: 4, 7
- Pentose and glucuronate interconversions: 4, 6
- Benzoate degradation: 4, 4
- Isoquinoline alkaloid biosynthesis: 4, 4
- Polyketide sugar unit biosynthesis: 4, 10
- Vitamin B6 metabolism: 4, 3
- Biosynthesis of unsaturated fatty acids: 3, 2
- Lysine degradation: 3, 3
- Cyanoamino acid metabolism: 3, 5
- Glucosinolate biosynthesis: 3, 2
- Tropane, piperidine and pyridine alkaloid biosynthesis: 3, 8
- Taurine and hypotaurine metabolism: 3, 3
- Inositol phosphate metabolism: 2, 4
- Fatty acid elongation: 2, 2
- Synthesis and degradation of ketone bodies: 2, 2
- Tryptophan metabolism: 2, 2
- Sulfur metabolism: 2, 4
- Novobiocin biosynthesis: 2, 4
- Primary bile acid biosynthesis: 2, 1
- N-Glycan biosynthesis: 2, 2
- Monoterpenoid biosynthesis: 2, 0
- Ascorbate and aldarate metabolism: 1, 3
- Betalain biosynthesis: 1, 1
- Caprolactam degradation: 1, 1
- Dioxin degradation: 1, 1
- Benzoxazinoid biosynthesis: 1, 4
- Biosynthesis of vancomycin group antibiotics: 1, 3
- Nitrotoluene degradation: 1, 5
- Various types of N-glycan biosynthesis: 1, 1
- Xylene degradation: 1, 1
- Chloroalkane and chloroalkene degradation: 1, 1
- Butirosin and neomycin biosynthesis: 1, 1
- D-Alanine metabolism: 1, 1
- Penicillin and cephalosporin biosynthesis: 1, 1

Biomass reaction BIOMASS_REACTION: glycine + L-tyrosine zwitterion + L-aspartate(1-) + L-lysinium(1+) + L-threonine zwitterion + L-isoleucine zwitterion + L-leucine zwitterion + L-valine zwitterion + L-argininium(1+) + L-asparagine zwitterion + glutamate(1-) + L-glutamine zwitterion + L-proline + L-histidine zwitterion + L-alanine zwitterion + L-serine + L-cysteine zwitterion + L-methionine zwitterion + L-phenylalanine + L-tryptophan zwitterion + AMP + GMP(3-) + CMP + UMP(2-) + dAMP + dGMP(2-) + dCMP(2-) + dTMP + glycogen + ATP => ADP + phosphate + biomass